Path2Models BMID000000140413: Chlorocyclohexane and chlorobenzene degradation
Organism: Pirellula staleyi (strain ATCC 27377 / DSM 6068 / ICPB 4128)
5 reactions and 2 genes.
The model assigns no subsystems; reactions are grouped by the KEGG pathway of their KEGG reaction, so a group may be only a fragment of its pathway. Arrows are two-way because the pipeline did not curate directions.

1. 1,3,4,6-tetrachloro-1,4-cyclohexadiene chlorohydrolase (MNXR12857_i), EC 3.8.1.5
   H2O + (3R,6R)-1,3,4,6-tetrachlorocyclohexa-1,4-diene <-> H(+) + 2,4,5-trichlorocyclohexa-2,5-dien-1-ol + Cl(-)  (intracellular)
   Genes: Psta_4264

2. R05370 (MNXR16047_i), EC 3.8.1.5
   H2O + 2,4,5-trichlorocyclohexa-2,5-dien-1-ol <-> H(+) + Cl(-) + 2,5-dichloro-2,5-cyclohexadiene-1,4-diol  (intracellular)
   Genes: Psta_4264

3. beta-hexachlorocyclohexane halidohydrolase (MNXR12293_i), EC 3.8.1.5
   H2O + beta-hexachlorocyclohexane <-> H(+) + Cl(-) + beta-2,3,4,5,6-Pentachlorocyclohexanol  (intracellular)
   Genes: Psta_4264

4. beta-2,3,4,5,6-Pentachlorocyclohexanol halidohydrolase (MNXR12865_i), EC 3.8.1.5
   H2O + beta-2,3,4,5,6-Pentachlorocyclohexanol <-> H(+) + Cl(-) + beta-2,3,5,6-Tetrachloro-1,4-cyclohexanediol  (intracellular)
   Genes: Psta_4264

5. benzene,NADH:oxygene 1,2-oxidoreductase (MNXR7517_i), EC 1.14.12.3
   H(+) + NADH(2-) + benzene + dioxygen <-> cis-1,2-dihydrobenzene-1,2-diol + NAD(+)  (intracellular)
   Genes: Psta_2904